AGORA2 Enterococcus faecalis UAA1014: Folate metabolism
Organism: Enterococcus faecalis UAA1014
22 reactions and 18 genes.

1. 4-amino-4-deoxychorismate synthase (ADCS), EC 2.6.1.85
   chorismate + L-glutamine → 4-amino-4-deoxychorismate + L-glutamate  (cytosol)

2. 4-aminobenzoate synthase (ADCL), EC 4.1.3.38
   4-amino-4-deoxychorismate → 4-Aminobenzoate + H+ + Pyruvate  (cytosol)

3. dihydropteroate synthase (DHPS), EC 2.5.1.15
   2-Amino-4-hydroxy-6-hydroxymethyl-7,8-dihydropteridine + 4-Aminobenzoate → Dihydropteroate + H2O  (cytosol)
   Genes: U9O_RS17225

4. dihydrofolate synthase (DHFS), EC 6.3.2.12
   ATP + Dihydropteroate + L-glutamate → ADP + 7,8-Dihydrofolate + H+ + phosphate  (cytosol)
   Genes: 1158546.3.2475_11_19.peg

5. dihydrofolate reductase (DHFOR2), EC 1.5.1.3
   7,8-Dihydrofolate + NADP+ ⇌ Folate + NADPH  (cytosol)
   Genes: U9O_RS10850 or U9O_RS17260

6. Dihydrofolate Reductase (DHFR), EC 1.5.1.3
   7,8-Dihydrofolate + H+ + NADPH ⇌ NADP+ + 5,6,7,8-Tetrahydrofolate  (cytosol)
   Genes: 1158546.3.1522_12.peg or 1158546.3.2786_12.peg or 1158546.3.2788_12.peg or 1158546.3.379_12.peg

7. TetrahydrofolateL-glutamate gamma-ligase (ADP-forming) (FPGS_tm), EC 6.3.2.17
   ATP + L-glutamate + 5,6,7,8-Tetrahydrofolate → ADP + H+ + phosphate + Tetrahydrofolyl-[Glu](2)  (cytosol)
   Genes: 1158546.3.2475_11_19.peg

8. Formate-Tetrahydrofolate Ligase (FTHFL), EC 6.3.2.17
   ATP + Formate + 5,6,7,8-Tetrahydrofolate → 10-Formyltetrahydrofolate + ADP + phosphate  (cytosol)
   Genes: U9O_RS11580

9. Folylpolyglutamate Synthetase (10Fthf) (FPGS7), EC 6.3.2.17
   10-Formyltetrahydrofolate + ATP + 4 L-glutamate → 10-formyltetrahydrofolate-[Glu](5) + ADP + 3 H2O + H+ + phosphate  (cytosol)
   Genes: U9O_RS15705 and U9O_RS15705

10. Methenyltetrahydrofolate Cyclohydrolase (MTHFC), EC 3.5.4.9
   H2O + 5,10-Methenyltetrahydrofolate ⇌ 10-Formyltetrahydrofolate + H+  (cytosol)
   Genes: U9O_RS11580 or (U9O_RS07880 and U9O_RS07880)

11. dihydropteroate synthase (FOLD3), EC 2.5.1.15
   2-Amino-4-hydroxy-6-hydroxymethyl-7,8-dihydropteridine diphosphate + 4-Aminobenzoate → Dihydropteroate + Diphosphate  (cytosol)
   Genes: 1158546.3.2780.peg

12. alkaline phosphatase (Dihydroneopterin) (AKP1), EC 3.1.3.1
   7,8-dihydroneopterin 3-triphosphate(4-) + 3 H2O → Dihydroneopterin + 2 H+ + 3 phosphate  (cytosol)
   Genes: U9O_RS15825

13. dihydroneopterin aldolase (DHNPA), EC 4.1.2.25
   Dihydroneopterin → 2-Amino-4-hydroxy-6-hydroxymethyl-7,8-dihydropteridine + glycolaldehyde  (cytosol)
   Genes: 1158546.3.2784_7.peg

14. 2-amino-4-hydroxy-6-hydroxymethyldihydropteridine diphosphokinase (HPPK), EC 2.7.6.3
   2-Amino-4-hydroxy-6-hydroxymethyl-7,8-dihydropteridine + ATP → 2-Amino-4-hydroxy-6-hydroxymethyl-7,8-dihydropteridine diphosphate + AMP + H+  (cytosol)
   Genes: 1158546.3.2783.peg

15. Meso-diaminopimelate D-dehydrogenase (DAPMDH), EC 1.4.1.16
   meso-2,6-Diaminoheptanedioate + H2O + NADP+ ⇌ H+ + L-2-Amino-6-oxopimelate + NADPH + Ammonium  (cytosol)
   Genes: 1158546.3.1449.peg

16. 5-Formethyltetrahydrofolate Cyclo-Ligase (FTHFCL), EC 6.3.3.2
   5-formyltetrahydrofolate(2-) + ATP → ADP + 5,10-Methenyltetrahydrofolate + phosphate  (cytosol)
   Genes: U9O_RS15300

17. Methylenetetrahydrofolate Dehydrogenase (NADP) (MTHFD), EC 1.5.1.5
   5,10-Methylenetetrahydrofolate + NADP+ ⇌ 5,10-Methenyltetrahydrofolate + NADPH  (cytosol)
   Genes: U9O_RS07880 and U9O_RS07880

18. methylenetetrahydrofolate reductase NADPH2 (METFR), EC 1.5.1.20
   5-Methyltetrahydrofolate + NADP+ ⇌ 2 H+ + 5,10-Methylenetetrahydrofolate + NADPH  (cytosol)

19. GTP 7, 8-8, 9-Dihydrolase (r0120), EC 3.5.4.16
   GTP + H2O → Formamidopyrimidine nucleoside triphosphate  (cytosol)
   Genes: U9O_RS17235

20. Formamidopyrimidine Nucleoside Triphosphate 7, 8-8, 9-Dihydrolase (r0775), EC 3.5.4.16
   Formamidopyrimidine nucleoside triphosphate + H2O → 2,5-Diaminopyrimidine nucleoside triphosphate + Formate + H+  (cytosol)
   Genes: U9O_RS17235

21. GTP 7, 8-8, 9-Dihydrolase (r0777), EC 3.5.4.16
   2,5-Diaminopyrimidine nucleoside triphosphate → 2,5-Diamino-6-(5-triphosphoryl-3,4-trihydroxy-2-oxopentyl)- amino-4-oxopyrimidine  (cytosol)
   Genes: U9O_RS17235

22. 2-Amino-4-Hydroxy-6- (Erythro-1, 2, 3-Trihydroxypropyl) Dihydropteridine Triphosphate 7, 8-8, 9-Dihydrolase (r0708), EC 3.5.4.16
   7,8-dihydroneopterin 3-triphosphate(4-) + H2O → 2,5-Diamino-6-(5-triphosphoryl-3,4-trihydroxy-2-oxopentyl)- amino-4-oxopyrimidine  (cytosol)
   Genes: U9O_RS17235

Genes: U9O_RS15825, 1158546.3.1449.peg, U9O_RS10850, U9O_RS17260, 1158546.3.1522_12.peg, 1158546.3.2786_12.peg, 1158546.3.2788_12.peg, 1158546.3.379_12.peg, 1158546.3.2475_11_19.peg, 1158546.3.2784_7.peg, U9O_RS17225, 1158546.3.2780.peg, U9O_RS15705, U9O_RS15300, U9O_RS11580, 1158546.3.2783.peg, U9O_RS07880, U9O_RS17235